One subsystem of Path2Models BMID000000142329, a genome-scale metabolic model of Chlamydia trachomatis L2b/8200/07: 7 reactions and 4 genes.
The model assigns no subsystems; reactions are grouped by the KEGG pathway of their KEGG reaction, so a group may be only a fragment of its pathway. Arrows are two-way because the pipeline did not curate directions.

- H(+) + NADH(2-) + (2E)-Octadecenoyl-[acp] ⇌ Octadecanoyl-[acyl-carrier protein] + NAD(+) in the intracellular. R07765 (EC 1.3.1.93), encoded by L2B8200_00105.
- H2O + (2E)-Octadecenoyl-[acp] ⇌ 3-Hydroxyoctadecanoyl-[acp] in the intracellular. R07764 (EC 4.2.1.134), encoded by L2B8200_00558.
- H(+) + 3-Oxostearoyl-[acp] + NADPH ⇌ 3-Hydroxyoctadecanoyl-[acp] + NADP(+) in the intracellular. R07763 (EC 1.1.1.100), encoded by L2B8200_00242.
- H(+) + 3-oxooctadecanoyl-CoA(4-) + NADPH ⇌ 3-hydroxyoctadecanoyl-CoA(4-) + NADP(+) in the intracellular. R07759 (EC 1.1.1.-, 1.1.1.211, 1.1.1.330), encoded by L2B8200_00242.
- CO(2) + 3-Oxostearoyl-[acp] + holo-[acyl-carrier protein] ⇌ carboxyacetyl-[acyl-carrier protein] + palmitoyl-[acyl-carrier protein] in the intracellular. R07762 (EC 2.3.1.179, 2.3.1.199, 2.3.1.41), encoded by L2B8200_00818.
- H2O + stearoyl-CoA(4-) ⇌ H(+) + CoA + stearate in the intracellular. Stearoyl-CoA hydrolase (EC 3.1.2.2, 3.1.2.20), no gene assigned.
- H2O + palmitoyl-CoA ⇌ H(+) + palmitate + CoA in the intracellular. Palmitoyl-CoA hydrolase (EC 3.1.2.2, 3.1.2.22), no gene assigned.

Subsystem: Biosynthesis of unsaturated fatty acids